Shewanella_frigidimarina_NCIMB_400_SEED_model (yw595/SEED): Acetyl-CoA fermentation to Butyrate
Organism: Shewanella frigidimarina NCIMB 400
3 reactions and 4 genes.

1. (S)-3-Hydroxybutanoyl-CoA:NAD+ oxidoreductase, EC 1.1.1.35
   NAD + (S)-3-Hydroxybutyryl-CoA <-> NADH + H+ + Acetoacetyl-CoA  (cytosol)
   Genes: (peg.13 and peg.1396) or (peg.1396 and peg.2784)

2. (R)-3-Hydroxybutanoyl-CoA:NADP+ oxidoreductase, EC 1.1.1.36
   NADP + (R)-3-Hydroxybutanoyl-CoA <-> NADPH + H+ + Acetoacetyl-CoA  (cytosol)
   Genes: peg.2950

3. (S)-3-Hydroxybutanoyl-CoA 3-epimerase, EC 5.1.2.3
   (S)-3-Hydroxybutyryl-CoA <-> (R)-3-Hydroxybutanoyl-CoA  (cytosol)
   Genes: (peg.13) or (peg.2784)